One subsystem of AGORA2 Bacillus subtilis QB928, a genome-scale metabolic model of Bacillus subtilis QB928, version 2.01: 17 reactions and 20 genes.

1. ATP phosphoribosyltransferase, EC 2.4.2.17
   ATP + 5-Phospho-alpha-D-ribose 1-diphosphate => Diphosphate + 1-(5-Phosphoribosyl)-ATP  (cytosol)
   Genes: B657_RS18500 or (unknown gene and B657_RS18505)
   MetaNetX MNXR68424

2. phosphoribosyl-ATP pyrophosphatase, EC 3.6.1.31
   Water + 1-(5-Phosphoribosyl)-ATP => proton + Diphosphate + 1-(5-Phosphoribosyl)-AMP  (cytosol)
   Genes: B657_RS18470 and B657_RS18470
   MetaNetX MNXR4426

3. phosphoribosyl-AMP cyclohydrolase, EC 3.5.4.19
   Water + 1-(5-Phosphoribosyl)-AMP => 1-(5-Phosphoribosyl)-5-[(5-phosphoribosylamino)methylideneamino]imidazole-4-carboxamide  (cytosol)
   Genes: B657_RS18470 and B657_RS18470
   MetaNetX MNXR4424

4. 1-(5-phosphoribosyl)-5-[(5-phosphoribosylamino)methylideneamino)imidazole-4-carboxamide isomerase, EC 5.3.1.16
   1-(5-Phosphoribosyl)-5-[(5-phosphoribosylamino)methylideneamino]imidazole-4-carboxamide <=> 5-[(5-phospho-1-deoxyribulos-1-ylamino)methylideneamino]-1-(5-phosphoribosyl)imidazole-4-carboxamide  (cytosol)
   Genes: B657_RS18480
   MetaNetX MNXR4439

5. Imidazole-glycerol-3-phosphate synthase, EC 2.4.2.-
   L-glutamine + 5-[(5-phospho-1-deoxyribulos-1-ylamino)methylideneamino]-1-(5-phosphoribosyl)imidazole-4-carboxamide => 5-Amino-1-(5-Phospho-D-ribosyl)imidazole-4-carboxamide + D-erythro-1-(Imidazol-4-yl)glycerol 3-phosphate + L-glutamate + proton  (cytosol)
   Genes: B657_RS18475 and B657_RS18485
   MetaNetX MNXR31741

6. imidazoleglycerol-phosphate dehydratase, EC 4.2.1.19
   D-erythro-1-(Imidazol-4-yl)glycerol 3-phosphate => Water + 3-(Imidazol-4-yl)-2-oxopropyl phosphate  (cytosol)
   Genes: B657_RS18490
   MetaNetX MNXR3090

7. Histidinol-phosphate aminotransferase (EC 2.6.1.9)
   2-Oxoglutarate + L-Histidinol phosphate <=> L-glutamate + 3-(Imidazol-4-yl)-2-oxopropyl phosphate  (cytosol)
   Genes: B657_RS12290 and B657_RS12290
   MetaNetX MNXR31722

8. histidinol-phosphatase, EC 3.1.3.15
   Water + L-Histidinol phosphate => L-Histidinol + hydrogenphosphate  (cytosol)
   Genes: B657_RS15640
   MetaNetX MNXR2969

9. L-histidinol:NAD+ oxidoreductase
   L-Histidinol + Nicotinamide adenine dinucleotide <=> proton + L-Histidinal + Nicotinamide adenine dinucleotide - reduced  (cytosol)
   Genes: B657_RS18495
   MetaNetX MNXR58251

10. L-histidinal:NAD+ oxidoreductase
   Water + L-Histidinal + Nicotinamide adenine dinucleotide => 2 proton + L-histidine + Nicotinamide adenine dinucleotide - reduced  (cytosol)
   Genes: B657_RS18495
   MetaNetX MNXR59227

11. Histidase, EC 4.3.1.3
   L-histidine => Ammonium + Urocanate  (cytosol)
   Genes: B657_RS20810
   MetaNetX MNXR83116

12. Urocanase, EC 4.2.1.49
   Water + Urocanate => 4-Imidazolone-5-propanoate  (cytosol)
   Genes: B657_RS20815
   KEGG R02914; MetaNetX MNXR105150

13. Imidazolonepropionase, EC 3.5.2.7
   4-Imidazolone-5-propanoate + Water => N-Formimidoyl-L-glutamate + proton  (cytosol)
   Genes: B657_RS20820
   Rhea 23663; KEGG R02288; MetaNetX MNXR100896

14. formimidoylglutamase, EC 3.5.3.8
   N-Formimidoyl-L-glutamate + Water + proton => Formamide + L-glutamate  (cytosol)
   Genes: B657_RS20825
   MetaNetX MNXR33152

15. Glutamate Formimidoyltransferase, EC 2.1.2.5, 4.3.1.4
   N-Formimidoyl-L-glutamate + proton + 5,6,7,8-Tetrahydrofolate => 5-Formiminotetrahydrofolate + L-glutamate  (cytosol)
   Rhea 15100; KEGG R02287; MetaNetX MNXR100281

16. Imidazole Acetaldeyde Dehydrogenase, EC 1.2.1.3
   Water + imidazole-4-acetaldehyde + Nicotinamide adenine dinucleotide => 2 proton + imidazol-4-ylacetate + Nicotinamide adenine dinucleotide - reduced  (cytosol)
   Genes: B657_RS21065 or B657_RS20080 or B657_RS20530 or B657_RS10540 or B657_RS04090
   Rhea 31062; KEGG R04065; MetaNetX MNXR95745

17. iad[c] amidohydrolase, EC 3.5.1.4
   Water + Indole-3-acetamide => indole-3-acetate + Ammonium  (cytosol)
   Genes: B657_RS07465
   MetaNetX MNXR81679

Subsystem: Histidine metabolism